Vitamin B6 metabolism in Helicobacter pylori oki422
Subsystem of 1382924.3 (emmamglass/PATHGENN), a genome-scale metabolic model of Helicobacter pylori oki422. It holds 4 reactions and 4 genes.
The model file names no subsystems; reactions are grouped by the subsystem or pathway that their identifiers have in BiGG, VMH, KEGG or MetaCyc, so a group may be only a fragment of its pathway.
Gene identifiers with a prefix, such as rhj:HZY79_12550, appear to be sequence matches in KEGG and can belong to other species.

- NAD + 4-(Phosphonooxy)-threonine ⇌ 2-Amino-3-oxo-4-phosphonooxybutyrate + NADH + H+ in the cytosol. NAD-dependent threonine 4-phosphate dehydrogenase (EC 1.1.1.262), encoded by rhj:HZY79_12550 or hpy:HP1583.
- H+ + 2-Amino-3-oxo-4-phosphonooxybutyrate → CO2 + 3-Amino-2-oxopropyl phosphate in the cytosol. rxn05116, encoded by rhj:HZY79_12550 or hpy:HP1583.
- 3-Amino-2-oxopropyl phosphate + 1-deoxy-D-xylulose5-phosphate → Pyridoxine phosphate + 2 H2O + Phosphate + H+ in the cytosol. pyridoxine 5'-phosphate synthase (EC 2.6.99.2), encoded by hpyb:HPOKI102_08115.
- H2O + 4-(Phosphonooxy)-threonine → 4-Hydroxy-L-threonine + Phosphate in the cytosol. O-Phospho-4-hydroxy-L-threonine phospho-lyase (adding water) (EC 4.2.3.1), encoded by hpyf:HPOKI422_00785.

Genes: rhj:HZY79_12550, hpy:HP1583, hpyf:HPOKI422_00785, hpyb:HPOKI102_08115